Model Exported from COBRA Toolbox (hongzhonglu/yeast_GEM_multi_omics_analysis): Biosynthesis of unsaturated fatty acids
Organism: Saccharomyces cerevisiae S288C
27 reactions and 8 genes.

1. peroxisomal acyl-CoA thioesterase (r_0847)
   H2O + palmitoyl-CoA => coenzyme A + H+ + palmitate  (cytoplasm)
   Genes: TES1 [YJR019C]

2. enoyl-ACP reductase (butanoyl-ACP) (r_2151)
   H+ + NADPH + trans-but-2-enoyl-ACP => NADP(+) + butanoyl-ACP  (cytoplasm)
   Genes: ETR1 [YBR026C]

3. enoyl-ACP reductase (hexanoyl-ACP) (r_2152)
   H+ + NADPH + trans-hex-2-enoyl-ACP => NADP(+) + hexanoyl-ACP  (cytoplasm)
   Genes: ETR1 [YBR026C]

4. enoyl-ACP reductase (octanoyl-ACP) (r_2153)
   H+ + NADPH + trans-oct-2-enoyl-ACP => NADP(+) + octanoyl-ACP  (cytoplasm)
   Genes: ETR1 [YBR026C]

5. elongase I (3-oxotetradecanoyl-CoA) (r_2154)
   lauroyl-CoA + malonyl-CoA + H+ => carbon dioxide + coenzyme A + 3-oxotetradecanoyl-CoA  (cytoplasm)
   Genes: ELO1 [YJL196C]

6. B-ketoacyl-CoA reductase ((S)-3-hydroxytetradecanoyl-CoA) (r_2161)
   H+ + 3-oxotetradecanoyl-CoA + NADPH => NADP(+) + (S)-3-hydroxytetradecanoyl-CoA  (cytoplasm)
   Genes: IFA38 [YBR159W]

7. B-ketoacyl-CoA reductase ((S)-3-hydroxyhexacosanoyl-CoA) (r_2167)
   H+ + 3-oxohexacosanoyl-CoA + NADPH => NADP(+) + (S)-3-hydroxyhexacosanoyl-CoA  (cytoplasm)
   Genes: IFA38 [YBR159W]

8. trans-2-enoyl-CoA reductase (n-C14:0CoA) (r_2175)
   H+ + NADPH + trans-tetradec-2-enoyl-CoA => myristoyl-CoA + NADP(+)  (cytoplasm)
   Genes: TSC13 [YDL015C]

9. elongase I (3-oxopalmitoyl-CoA) (r_2155)
   malonyl-CoA + H+ + myristoyl-CoA => carbon dioxide + coenzyme A + 3-oxopalmitoyl-CoA  (cytoplasm)
   Genes: ELO1 [YJL196C]

10. B-ketoacyl-CoA reductase ((S)-3-hydroxypalmitoyl-CoA) (r_2162)
   H+ + 3-oxopalmitoyl-CoA + NADPH => NADP(+) + (S)-3-hydroxypalmitoyl-CoA  (cytoplasm)
   Genes: IFA38 [YBR159W]

11. trans-2-enoyl-CoA reductase (n-C16:0CoA) (r_2176)
   H+ + NADPH + trans-hexadec-2-enoyl-CoA => palmitoyl-CoA + NADP(+)  (cytoplasm)
   Genes: TSC13 [YDL015C]

12. elongase II (3-oxooctadecanoyl-CoA) (r_2156)
   malonyl-CoA + H+ + palmitoyl-CoA => carbon dioxide + coenzyme A + 3-oxooctadecanoyl-CoA  (cytoplasm)
   Genes: ELO2 [YCR034W]

13. B-ketoacyl-CoA reductase (3-hydroxyoctadecanoyl-CoA) (r_2163)
   H+ + 3-oxooctadecanoyl-CoA + NADPH => NADP(+) + 3-hydroxyoctadecanoyl-CoA  (cytoplasm)
   Genes: IFA38 [YBR159W]

14. palmitoyl-CoA desaturase (n-C16:0CoA -> n-C16:1CoA), ER membrane (r_2182)
   H+ + palmitoyl-CoA + oxygen + NADH => 2 H2O + palmitoleoyl-CoA(4-) + NAD  (cytoplasm)
   Genes: OLE1 [YGL055W]

15. trans-2-enoyl-CoA reductase (n-C18:0CoA) (r_2177)
   H+ + NADPH + trans-octadec-2-enoyl-CoA => stearoyl-CoA + NADP(+)  (cytoplasm)
   Genes: TSC13 [YDL015C]

16. elongase II or III (3-oxoicosanoyl-CoA) (r_2157)
   malonyl-CoA + H+ + stearoyl-CoA => carbon dioxide + coenzyme A + 3-oxoicosanoyl-CoA  (cytoplasm)
   Genes: ELO2 [YCR034W] or ELO3 [YLR372W]

17. B-ketoacyl-CoA reductase (3-hydroxyicosanoyl-CoA) (r_2164)
   H+ + 3-oxoicosanoyl-CoA + NADPH => NADP(+) + 3-hydroxyicosanoyl-CoA  (cytoplasm)
   Genes: IFA38 [YBR159W]

18. stearoyl-CoA desaturase (n-C18:0CoA -> n-C18:1CoA), ER membrane (r_2183)
   H+ + stearoyl-CoA + oxygen + NADH => 2 H2O + NAD + oleoyl-CoA  (cytoplasm)
   Genes: OLE1 [YGL055W]

19. trans-2-enoyl-CoA reductase (n-C20:0CoA) (r_2178)
   H+ + NADPH + trans-icos-2-enoyl-CoA => icosanoyl-CoA + NADP(+)  (cytoplasm)
   Genes: TSC13 [YDL015C]

20. elongase II or III (3-oxodocosanoyl-CoA) (r_2158)
   malonyl-CoA + H+ + icosanoyl-CoA => carbon dioxide + coenzyme A + 3-oxodocosanoyl-CoA  (cytoplasm)
   Genes: ELO2 [YCR034W] or ELO3 [YLR372W]

21. B-ketoacyl-CoA reductase (3-hydroxydocosanoyl-CoA) (r_2165)
   H+ + 3-oxodocosanoyl-CoA + NADPH => NADP(+) + 3-hydroxydocosanoyl-CoA  (cytoplasm)
   Genes: IFA38 [YBR159W]

22. trans-2-enoyl-CoA reductase (n-C22:0CoA) (r_2179)
   H+ + NADPH + trans-docos-2-enoyl-CoA => docosanoyl-CoA + NADP(+)  (cytoplasm)
   Genes: TSC13 [YDL015C]

23. elongase II or III (3-oxotetracosanoyl-CoA) (r_2159)
   malonyl-CoA + H+ + docosanoyl-CoA => carbon dioxide + coenzyme A + 3-oxotetracosanoyl-CoA  (cytoplasm)
   Genes: ELO2 [YCR034W] or ELO3 [YLR372W]

24. B-ketoacyl-CoA reductase (3-hydroxytetracosanoyl-CoA) (r_2166)
   H+ + 3-oxotetracosanoyl-CoA + NADPH => NADP(+) + 3-hydroxytetracosanoyl-CoA  (cytoplasm)
   Genes: IFA38 [YBR159W]
   Note: MetaNetX ID curated (PR #220)

25. trans-2-enoyl-CoA reductase (n-C24:0CoA) (r_2180)
   H+ + NADPH + trans-tetracos-2-enoyl-CoA => tetracosanoyl-CoA + NADP(+)  (cytoplasm)
   Genes: TSC13 [YDL015C]

26. trans-2-enoyl-CoA reductase (n-C26:0CoA) (r_2181)
   H+ + NADPH + trans-hexacos-2-enoyl-CoA => NADP(+) + hexacosanoyl-CoA  (cytoplasm)
   Genes: TSC13 [YDL015C]

27. palmitoyl-CoA hydrolase (r_4583)
   H2O + trans-2,cis-9-octadecadienoyl-CoA => coenzyme A + H+ + (9Z,12Z)-octadecadienoate  (cytoplasm)
   Note: metabolites observed in metabolomics data (PR #156)

Genes: TES1, ETR1, ELO1, ELO2, ELO3, IFA38, TSC13, OLE1